One subsystem of SRR22360833_bin.19 (ParkinsonLab/Chicken_microbiome), a genome-scale metabolic model of an organism or community that the file does not name: 3 reactions and 1 gene.

- UroporphyrinogenIII + 2 S-Adenosyl-L-methionine <-> H+ + 2 S-Adenosyl-homocysteine + Precorrin 2 in the cytosol. S-Adenosyl-L-methionine:uroporphyrin-III C-methyltransferase (EC 2.1.1.107), encoded by k141_39342_7690_6986.
- UroporphyrinogenIII + S-Adenosyl-L-methionine <-> H+ + S-Adenosyl-homocysteine + Precorrin 1 in the cytosol. S-adenosyl-L-methionine:uroporphyrinogen-III C-methyltransferase (EC 2.1.1.107), encoded by k141_39342_7690_6986.
- S-Adenosyl-L-methionine + Precorrin 1 <-> S-Adenosyl-homocysteine + Precorrin 2 in the cytosol. S-adenosyl-L-methionine:precorrin-1 C-methyltransferase (EC 2.1.1.107), encoded by k141_39342_7690_6986.

Subsystem: factor 430 biosynthesis